1717.498 (emmamglass/Bacterial_Pathogens_GENRE_Database): Riboflavin metabolism
Organism: Corynebacterium diphtheriae
10 reactions and 10 genes.
The model file names no subsystems; reactions are grouped by the subsystem or pathway that their identifiers have in BiGG, VMH, KEGG or MetaCyc, so a group may be only a fragment of its pathway.
Gene identifiers with a prefix, such as cdip:ERS451417_01319, appear to be sequence matches in KEGG and can belong to other species.

1. 5-Amino-6-(5-Phosphoribitylamino)Uracil:Nadp+ 1'-Oxidoreductase, EC 1.1.1.193
   5-Amino-6--5-phosphoribitylaminouracil + NADP <-> NADPH + H+ + 5-Amino-6--5-phosphoribosylaminouracil  (cytosol)
   Genes: cdip:ERS451417_01319 or sco:SCO6058

2. 5-amino-6-(5-phosphoribitylamino)uracil phosphatase, EC 3.1.3.-, 3.1.3.104
   H2O + 5-Amino-6--5-phosphoribitylaminouracil -> Phosphate + 4--1-D-Ribitylamino-5-aminouracil  (cytosol)
   Genes: erm:EYR00_04730 or lrn:CMV25_05740 or tdf:H9L22_12865

3. 5-amino-6-(D-ribitylamino)uracil butanedionetransferase, EC 2.5.1.78
   4--1-D-Ribitylamino-5-aminouracil + 3-4-dihydroxy-2-butanone4-phosphate -> 6-7-Dimethyl-8--1-D-ribityllumazine + 2 H2O + Phosphate + H+  (cytosol)
   Genes: cdi:DIP1316

4. 6,7-Dimethyl-8-(1-D-ribityl)lumazine:6,7-dimethyl-8-(1-D-ribityl), EC 2.5.1.9
   H+ + 2 6-7-Dimethyl-8--1-D-ribityllumazine -> Riboflavin + 4--1-D-Ribitylamino-5-aminouracil  (cytosol)
   Genes: cdp:CD241_1248

5. ATP:riboflavin 5'-phosphotransferase, EC 2.7.1.26
   Riboflavin + ATP <-> ADP + FMN  (cytosol)
   Genes: cdi:DIP1470 or sbr:SY1_23010

6. ATP:FMN adenylyltransferase, EC 2.7.7.2
   ATP + FMN -> PPi + FAD  (cytosol)
   Genes: cdi:DIP1470 or sbr:SY1_23010

7. Fmn Hydrolase, EC 3.1.3.-, 3.1.3.102, 3.1.3.2
   H2O + FMN -> Phosphate + H+ + Riboflavin  (cytosol)
   Genes: erm:EYR00_04730 or lrn:CMV25_05740

8. 3,4-Dihydroxy-2-butanone 4-phosphate synthase, EC 4.1.99.12
   D-Ribulose5-phosphate -> Formate + H+ + 3-4-dihydroxy-2-butanone4-phosphate  (cytosol)
   Genes: cdh:CDB402_1221

9. GTP 7,8-8,9-dihydrolase (diphosphate-forming), EC 3.5.4.25
   3 H2O + GTP -> PPi + Formate + 3 H+ + 2,5-Diamino-6-(5'-phosphoribosylamino)-4-pyrimidineone  (cytosol)
   Genes: cdh:CDB402_1221

10. 2,5-Diamino-6-hydroxy-4-(5-phosphoribosylamino)-pyrimidine 2-aminohydrolase, EC 3.5.4.26
   2,5-Diamino-6-(5'-phosphoribosylamino)-4-pyrimidineone + H2O + H+ -> 5-Amino-6--5-phosphoribosylaminouracil + NH3  (cytosol)
   Genes: cdip:ERS451417_01319